Metabolic pathways - Leishmania infantum (part 2 of 5)
KEGG pathway lif01100
Organism: Leishmania infantum (Eukaryotes > Protists > Euglenozoa > Kinetoplasts)
Genes are placed on KEGG's reference pathway by orthology. The organism may not use every step.

## Cysteine biosynthesis, serine => cysteine (module M00021, complete in this genome)
2. O-Acetyl-L-serine + Hydrogen sulfide <=> L-Cysteine. O-Acetyl-L-serine + Hydrogen sulfide <=> L-Cysteine + Acetate (R00897, EC 2.5.1.47). Catalysed by cysteine synthase: LINJ_36_3750.

## Polyamine biosynthesis, arginine => ornithine => putrescine (module M00134, complete in this genome)
1. L-Arginine <=> L-Ornithine. L-Arginine + H2O <=> L-Ornithine + Urea (R00551, EC 3.5.3.1). Catalysed by arginase: LINJ_35_1490.
2. L-Ornithine <=> Putrescine. L-Ornithine <=> Putrescine + CO2 (R00670, EC 4.1.1.17). Catalysed by ornithine decarboxylase: LINJ.12.0100.

## Proline degradation, proline => glutamate (module M00970, complete in this genome)
1. L-Proline <=> (S)-1-Pyrroline-5-carboxylate. L-Proline + Quinone <=> (S)-1-Pyrroline-5-carboxylate + Hydroquinone (R01253, EC 1.5.5.2). Catalysed by proline dehydrogenase: LINJ_26_1590.
2. (S)-1-Pyrroline-5-carboxylate <=> L-Glutamate 5-semialdehyde. L-Glutamate 5-semialdehyde <=> (S)-1-Pyrroline-5-carboxylate + H2O (R03314). Non-enzymatic.
3. L-Glutamate 5-semialdehyde <=> L-Glutamate. L-Glutamate 5-semialdehyde + NADP+ + H2O <=> L-Glutamate + NADPH + H+ (R13148, EC 1.2.1.88). Catalysed by 1-pyrroline-5-carboxylate dehydrogenase: LINJ_03_0190.

## UDP-Galf biosynthesis, UDP-Glc => UDP-Galf (module M01004, complete in this genome)
1. UDP-glucose <=> UDP-alpha-D-galactose (R00291, EC 5.1.3.2). Catalysed by UDP-glucose 4-epimerase: LINJ_33_2430.
2. UDP-alpha-D-galactose <=> UDP-alpha-D-galactofuranose (R00505, EC 5.4.99.9). Catalysed by UDP-galactopyranose mutase: GLF (LINJ_18_0200).

## GDP-L-Fuc biosynthesis, L-Fuc => GDP-L-Fuc (module M01001, complete in this genome)
1. L-Fucose <=> L-Fucose 1-phosphate. ATP + L-Fucose <=> ADP + L-Fucose 1-phosphate (R03161, EC 2.7.1.52). Catalysed by arabinokinase / fucokinase / arabinose-1-phosphate guanylyltransferase / fucose-1-phosphate guanylyltransferase: LINJ_16_0450, LINJ_16_0490.
2. L-Fucose 1-phosphate <=> GDP-L-fucose. GTP + L-Fucose 1-phosphate <=> Diphosphate + GDP-L-fucose (R01951, EC 2.7.7.30). Catalysed by arabinokinase / fucokinase / arabinose-1-phosphate guanylyltransferase / fucose-1-phosphate guanylyltransferase: LINJ_16_0450, LINJ_16_0490.

## Citrate cycle (TCA cycle, Krebs cycle) (module M00009, partly present)
1. Acetyl-CoA + Oxaloacetate <=> Citrate. Reaction R00351 (LINJ_18_0690, LINJ_18_0700), as in step 1 of module M00010.
2. Citrate <=> Isocitrate. Reaction R01325 (LINJ_18_0510), as in step 2 of module M00010. Then: Reaction R01900 (LINJ_18_0510), as in step 2 of module M00010. Alternatively: Reaction R01324 (LINJ_18_0510), as in step 2 of module M00010.
3. Isocitrate <=> 2-Oxoglutarate. Reaction R01899 (LINJ_10_0310, LINJ_33_2680), as in step 3 of module M00010. Then: Reaction R00268 (LINJ_10_0310, LINJ_33_2680), as in step 3 of module M00010. Alternatively: Reaction R00267 (LINJ_10_0310, LINJ_33_2680), as in step 3 of module M00010.
4. 2-Oxoglutarate + Enzyme N6-(lipoyl)lysine => [Dihydrolipoyllysine-residue succinyltransferase] S-succinyldihydrolipoyllysine. 2-Oxoglutarate + Thiamin diphosphate <=> 3-Carboxy-1-hydroxypropyl-ThPP + CO2 (R00621, EC 1.2.4.2). Catalysed by 2-oxoglutarate dehydrogenase E1 component: LINJ_27_0740, LINJ_36_3630. Then: 3-Carboxy-1-hydroxypropyl-ThPP + Enzyme N6-(lipoyl)lysine <=> [Dihydrolipoyllysine-residue succinyltransferase] S-succinyldihydrolipoyllysine + Thiamin diphosphate (R03316, EC 1.2.4.2). Catalysed by 2-oxoglutarate dehydrogenase E1 component: LINJ_27_0740, LINJ_36_3630. Alternatively: 2-Oxoglutarate + Enzyme N6-(lipoyl)lysine <=> [Dihydrolipoyllysine-residue succinyltransferase] S-succinyldihydrolipoyllysine + CO2 (R01700, EC 1.2.4.2). Catalysed by 2-oxoglutarate dehydrogenase E1 component: LINJ_27_0740, LINJ_36_3630.
5. [Dihydrolipoyllysine-residue succinyltransferase] S-succinyldihydrolipoyllysine => Succinyl-CoA + Enzyme N6-(dihydrolipoyl)lysine. Succinyl-CoA + Enzyme N6-(dihydrolipoyl)lysine <=> CoA + [Dihydrolipoyllysine-residue succinyltransferase] S-succinyldihydrolipoyllysine (R02570, EC 2.3.1.61). Catalysed by 2-oxoglutarate dehydrogenase E2 component (dihydrolipoamide succinyltransferase): LINJ_28_2600.
6. Enzyme N6-(dihydrolipoyl)lysine <=> Enzyme N6-(lipoyl)lysine. Enzyme N6-(dihydrolipoyl)lysine + NAD+ <=> Enzyme N6-(lipoyl)lysine + NADH + H+ (R07618, EC 1.8.1.4). Catalysed by dihydrolipoyl dehydrogenase: GCVL-1, LINJ_31_2710, LINJ_31_2720, GCVL-2.
7. Succinyl-CoA <=> Succinate. GTP + Succinate + CoA <=> GDP + Orthophosphate + Succinyl-CoA (R00432, EC 6.2.1.4). Catalysed by succinyl-CoA synthetase alpha subunit: LINJ_25_2220, LINJ_25_2230; succinyl-CoA synthetase beta subunit: LINJ_36_3100. Alternatively: ITP + Succinate + CoA <=> IDP + Orthophosphate + Succinyl-CoA (R00727, EC 6.2.1.4). Catalysed by succinyl-CoA synthetase alpha subunit: LINJ_25_2220, LINJ_25_2230; succinyl-CoA synthetase beta subunit: LINJ_36_3100.
8. Succinate <=> Fumarate. Quinone + Succinate <=> Hydroquinone + Fumarate (R02164, EC 1.3.5.1). Catalysed by succinate dehydrogenase (ubiquinone) flavoprotein subunit: LINJ_24_1700.
9. Fumarate <=> (S)-Malate. (S)-Malate <=> Fumarate + H2O (R01082, EC 4.2.1.2). Catalysed by fumarate hydratase, class I: LINJ_24_0310, LINJ_29_2080.
10. (S)-Malate <=> Oxaloacetate. (S)-Malate + NAD+ <=> Oxaloacetate + NADH + H+ (R00342, EC 1.1.1.37). Catalysed by malate dehydrogenase: cMDH (LINJ_28_3090); malate dehydrogenase: LINJ_19_0710, LINJ_34_0140, LINJ_34_0150, LINJ_34_0160, mMDH (LINJ_34_0170).

## N-glycan precursor biosynthesis (module M00055, partly present)
1. Dolichyl phosphate <=> N-Acetyl-D-glucosaminyldiphosphodolichol. UDP-N-acetyl-alpha-D-glucosamine + Dolichyl phosphate <=> UMP + N-Acetyl-D-glucosaminyldiphosphodolichol (R05969, EC 2.7.8.15). Catalysed by UDP-N-acetylglucosamine--dolichyl-phosphate N-acetylglucosaminephosphotransferase: LINJ_36_4390.
2. N-Acetyl-D-glucosaminyldiphosphodolichol <=> N,N'-Chitobiosyldiphosphodolichol. UDP-N-acetyl-D-glucosamine + N-Acetyl-D-glucosaminyldiphosphodolichol <=> UDP + N,N'-Chitobiosyldiphosphodolichol (R05970, EC 2.4.1.141). Catalysed by beta-1,4-N-acetylglucosaminyltransferase: LINJ_30_0550.
3. N,N'-Chitobiosyldiphosphodolichol <=> (GlcNAc)2 (Man)1 (PP-Dol)1. GDP-D-mannose + N,N'-Chitobiosyldiphosphodolichol <=> GDP + G00003 (R05972, EC 2.4.1.142). Catalysed by beta-1,4-mannosyltransferase: LINJ_18_0900.
4. (GlcNAc)2 (Man)1 (PP-Dol)1 <=> (GlcNAc)2 (Man)2 (PP-Dol)1. GDP-D-mannose + G00003 <=> GDP + G00004 (R05973, EC 2.4.1.132). Catalysed by alpha-1,3/alpha-1,6-mannosyltransferase: LINJ_34_2190.
5. (GlcNAc)2 (Man)2 (PP-Dol)1 <=> (GlcNAc)2 (Man)3 (PP-Dol)1. GDP-D-mannose + G00004 <=> GDP + G00005 (R06238, EC 2.4.1.257). Catalysed by alpha-1,3/alpha-1,6-mannosyltransferase: LINJ_34_2190.
6. (GlcNAc)2 (Man)3 (PP-Dol)1 <=> (GlcNAc)2 (Man)4 (PP-Dol)1. G00005 + GDP-D-mannose <=> G10526 + GDP (R06127, EC 2.4.1.131). Catalysed by alpha-1,2-mannosyltransferase: LINJ_35_5220.
7. (GlcNAc)2 (Man)4 (PP-Dol)1 <=> (GlcNAc)2 (Man)5 (PP-Dol)1. G10526 + GDP-D-mannose <=> G00006 + GDP (R06128, EC 2.4.1.131). Catalysed by alpha-1,2-mannosyltransferase: LINJ_35_5220.
8. (GlcNAc)2 (Man)5 (PP-Dol)1 <=> (GlcNAc)2 (Man)6 (PP-Dol)1. Dolichyl phosphate D-mannose + G00006 <=> Dolichyl phosphate + G10595 (R06258, EC 2.4.1.258). Catalysed by alpha-1,3-mannosyltransferase: ALG3 (LINJ_36_2160).
9. (GlcNAc)2 (Man)6 (PP-Dol)1 <=> (GlcNAc)2 (Man)7 (PP-Dol)1. Dolichyl phosphate D-mannose + G10595 <=> Dolichyl phosphate + G10596 (R06259, EC 2.4.1.259). Catalysed by alpha-1,2-mannosyltransferase: ALG9 (LINJ.12.0140).
10. (GlcNAc)2 (Man)7 (PP-Dol)1 <=> (GlcNAc)2 (Man)8 (PP-Dol)1. Reaction R06260. No gene is listed for this step.
11. (GlcNAc)2 (Man)8 (PP-Dol)1 <=> (GlcNAc)2 (Man)9 (PP-Dol)1. Dolichyl phosphate D-mannose + G10597 <=> Dolichyl phosphate + G00007 (R06261, EC 2.4.1.261). Catalysed by alpha-1,2-mannosyltransferase: ALG9.
12. From the substrate of step 1: Dolichyl phosphate <=> Dolichyl beta-D-glucosyl phosphate. Reaction R01005. No gene is listed for this step.
13. Dolichyl beta-D-glucosyl phosphate + (GlcNAc)2 (Man)9 (PP-Dol)1 <=> (Glc)1 (GlcNAc)2 (Man)9 (PP-Dol)1. Reaction R06262. No gene is listed for this step.
14. (Glc)1 (GlcNAc)2 (Man)9 (PP-Dol)1 <=> (Glc)2 (GlcNAc)2 (Man)9 (PP-Dol)1. Reaction R06263. No gene is listed for this step.
15. (Glc)2 (GlcNAc)2 (Man)9 (PP-Dol)1 <=> (Glc)3 (GlcNAc)2 (Man)9 (PP-Dol)1. Reaction R06264. No gene is listed for this step.

## Ergocalciferol biosynthesis, FPP => ergosterol/ergocalciferol (module M00102, partly present)
1. trans,trans-Farnesyl diphosphate <=> Presqualene diphosphate. 2 trans,trans-Farnesyl diphosphate <=> Diphosphate + Presqualene diphosphate (R00702, EC 2.5.1.21). Catalysed by farnesyl-diphosphate farnesyltransferase: LINJ_31_3050.
2. Presqualene diphosphate <=> Squalene. Presqualene diphosphate + NADPH + H+ <=> Diphosphate + Squalene + NADP+ (R02872, EC 2.5.1.21). Catalysed by farnesyl-diphosphate farnesyltransferase: LINJ_31_3050.
3. Squalene <=> (S)-2,3-Epoxysqualene. Squalene + Oxygen + [Reduced NADPH---hemoprotein reductase] <=> (S)-2,3-Epoxysqualene + [Oxidized NADPH---hemoprotein reductase] + H2O (R02874, EC 1.14.14.17). Catalysed by squalene monooxygenase: LINJ_13_1360.
4. (S)-2,3-Epoxysqualene <=> Lanosterol (R03199, EC 5.4.99.7). Catalysed by lanosterol synthase: LINJ_06_0670.
5. Lanosterol <=> 4,4-Dimethyl-5alpha-cholesta-8,14,24-trien-3beta-ol. Lanosterol + 3 [Reduced NADPH---hemoprotein reductase] + 3 Oxygen <=> 4,4-Dimethyl-5alpha-cholesta-8,14,24-trien-3beta-ol + Formate + 3 [Oxidized NADPH---hemoprotein reductase] + 4 H2O (R05640, EC 1.14.14.154). Catalysed by sterol 14alpha-demethylase: LINJ_11_1100.
6. 4,4-Dimethyl-5alpha-cholesta-8,14,24-trien-3beta-ol <=> 14-Demethyllanosterol. 14-Demethyllanosterol + NADP+ <=> 4,4-Dimethyl-5alpha-cholesta-8,14,24-trien-3beta-ol + NADPH + H+ (R05639, EC 1.3.1.70). Catalysed by Delta14-sterol reductase: LINJ_32_2470.
7. 14-Demethyllanosterol <=> 4alpha-Methylzymosterol-4-carboxylate. Reaction R07509. No gene is listed for this step.
8. 4alpha-Methylzymosterol-4-carboxylate <=> 3-Keto-4-methylzymosterol. Reaction R07494. No gene is listed for this step.
9. 3-Keto-4-methylzymosterol <=> 4alpha-Methylzymosterol. Reaction R07495. No gene is listed for this step.
10. 4alpha-Methylzymosterol <=> 4alpha-Carboxy-5alpha-cholesta-8,24-dien-3beta-ol. Reaction R12403. No gene is listed for this step.
11. 4alpha-Carboxy-5alpha-cholesta-8,24-dien-3beta-ol <=> Zymosterone. Reaction R12404. No gene is listed for this step.
12. Zymosterone <=> Zymosterol. Reaction R12405. No gene is listed for this step.
13. Zymosterol <=> Fecosterol. S-Adenosyl-L-methionine + Zymosterol <=> S-Adenosyl-L-homocysteine + Fecosterol (R04427, EC 2.1.1.41). Catalysed by sterol 24-C-methyltransferase: LINJ_36_2510, LINJ_36_2520.
14. Fecosterol <=> Episterol (R07497). Catalysed by C-8 sterol isomerase: LINJ_29_2250.
15. Episterol <=> 5-Dehydroepisterol. Episterol + 2 Ferrocytochrome b5 + Oxygen + 2 H+ <=> 5-Dehydroepisterol + 2 Ferricytochrome b5 + 2 H2O (R07491, EC 1.14.19.20). Catalysed by Delta7-sterol 5-desaturase: LINJ_23_1560.
16. 5-Dehydroepisterol <=> Ergosta-5,7,22,24(28)-tetraen-3beta-ol. Reaction R07506. No gene is listed for this step.
17. Ergosta-5,7,22,24(28)-tetraen-3beta-ol <=> Ergosterol. Ergosterol + NADP+ <=> Ergosta-5,7,22,24(28)-tetraen-3beta-ol + NADPH + H+ (R05641, EC 1.3.1.71). Catalysed by Delta24(24(1))-sterol reductase: LINJ_33_0730.
18. Ergosterol <=> Vitamin D2. Ergosterol + hn <=> Vitamin D2 (R03677). Non-enzymatic.

## Leucine degradation, leucine => acetoacetate + acetyl-CoA (module M00036, partly present)
1. L-Leucine <=> 4-Methyl-2-oxopentanoate. L-Leucine + 2-Oxoglutarate <=> 4-Methyl-2-oxopentanoate + L-Glutamate (R01090, EC 2.6.1.42). Catalysed by branched-chain amino acid aminotransferase: LINJ_27_1950.
2. 4-Methyl-2-oxopentanoate + Enzyme N6-(lipoyl)lysine => [Dihydrolipoyllysine-residue (2-methylpropanoyl)transferase] S-(3-methylbutanoyl)dihydrolipoyllysine. 4-Methyl-2-oxopentanoate + Thiamin diphosphate <=> 3-Methyl-1-hydroxybutyl-ThPP + CO2 (R07601, EC 1.2.4.4). Catalysed by 2-oxoisovalerate dehydrogenase E1 component subunit alpha: LINJ_21_1670; 2-oxoisovalerate dehydrogenase E1 component subunit beta: LINJ_35_0050. Then: 3-Methyl-1-hydroxybutyl-ThPP + Enzyme N6-(lipoyl)lysine <=> [Dihydrolipoyllysine-residue (2-methylpropanoyl)transferase] S-(3-methylbutanoyl)dihydrolipoyllysine + Thiamin diphosphate (R07602, EC 1.2.4.4). Catalysed by 2-oxoisovalerate dehydrogenase E1 component subunit alpha: LINJ_21_1670; 2-oxoisovalerate dehydrogenase E1 component subunit beta: LINJ_35_0050.
3. [Dihydrolipoyllysine-residue (2-methylpropanoyl)transferase] S-(3-methylbutanoyl)dihydrolipoyllysine <=> 3-Methylbutanoyl-CoA + Enzyme N6-(dihydrolipoyl)lysine. 3-Methylbutanoyl-CoA + Enzyme N6-(dihydrolipoyl)lysine <=> CoA + [Dihydrolipoyllysine-residue (2-methylpropanoyl)transferase] S-(3-methylbutanoyl)dihydrolipoyllysine (R04097, EC 2.3.1.168). Catalysed by 2-oxoisovalerate dehydrogenase E2 component (dihydrolipoyl transacylase): LINJ_05_0180.
4. Enzyme N6-(dihydrolipoyl)lysine <=> Enzyme N6-(lipoyl)lysine. Reaction R07618 (GCVL-1, LINJ_31_2710, LINJ_31_2720, GCVL-2), as in step 6 of module M00009.
5. From the product of step 3: 3-Methylbutanoyl-CoA <=> 3-Methylcrotonyl-CoA. 3-Methylbutanoyl-CoA + FAD <=> 3-Methylcrotonyl-CoA + FADH2 (R04095, EC 1.3.8.4, 1.3.8.7). Catalysed by acyl-CoA dehydrogenase: LINJ_06_0910; isovaleryl-CoA dehydrogenase: LINJ_27_0790.
6. 3-Methylcrotonyl-CoA <=> 3-Methylglutaconyl-CoA. ATP + 3-Methylcrotonyl-CoA + HCO3- <=> ADP + Orthophosphate + 3-Methylglutaconyl-CoA (R04138, EC 6.4.1.4). Catalysed by 3-methylcrotonyl-CoA carboxylase alpha subunit: LINJ_31_3260; 3-methylcrotonyl-CoA carboxylase beta subunit: LINJ_11_0600.
7. 3-Methylglutaconyl-CoA <=> (S)-3-Hydroxy-3-methylglutaryl-CoA. (S)-3-Hydroxy-3-methylglutaryl-CoA <=> 3-Methylglutaconyl-CoA + H2O (R02085, EC 4.2.1.18). Catalysed by methylglutaconyl-CoA hydratase: LINJ_35_0360.
8. (S)-3-Hydroxy-3-methylglutaryl-CoA <=> Acetoacetate. Reaction R01360. No gene is listed for this step.

## Methionine biosynthesis, aspartate => homoserine => methionine (module M00017, partly present)
1. L-Aspartate <=> 4-Phospho-L-aspartate. Reaction R00480. No gene is listed for this step.
2. 4-Phospho-L-aspartate <=> L-Aspartate 4-semialdehyde. Reaction R02291. No gene is listed for this step.
3. L-Aspartate 4-semialdehyde <=> L-Homoserine. L-Homoserine + NAD+ <=> L-Aspartate 4-semialdehyde + NADH + H+ (R01773, EC 1.1.1.3). Catalysed by homoserine dehydrogenase: LINJ_07_0420. Alternatively: L-Homoserine + NADP+ <=> L-Aspartate 4-semialdehyde + NADPH + H+ (R01775, EC 1.1.1.3). Catalysed by homoserine dehydrogenase: LINJ_07_0420.
4. L-Homoserine <=> O-Succinyl-L-homoserine. Reaction R01777. No gene is listed for this step.
5. O-Succinyl-L-homoserine <=> L-Cystathionine. Reaction R03260. No gene is listed for this step.
6. From the product of step 3: L-Homoserine <=> O-Phospho-L-homoserine. ATP + L-Homoserine <=> ADP + O-Phospho-L-homoserine (R01771, EC 2.7.1.39). Catalysed by homoserine kinase: LINJ_30_3120.
7. O-Phospho-L-homoserine <=> L-Cystathionine. Reaction R13363. No gene is listed for this step.
8. L-Cystathionine <=> L-Homocysteine. L-Cystathionine + H2O <=> L-Homocysteine + Ammonia + Pyruvate (R01286, EC 4.4.1.13). Catalysed by kynurenine---oxoglutarate transaminase / cysteine-S-conjugate beta-lyase / glutamine---phenylpyruvate transaminase: LINJ_33_1410; cysteine-S-conjugate beta-lyase: LINJ_14_0470, CD (LINJ_32_2780).
9. L-Homocysteine <=> L-Methionine. 5-Methyltetrahydrofolate + L-Homocysteine <=> Tetrahydrofolate + L-Methionine (R00946, EC 2.1.1.13). Catalysed by 5-methyltetrahydrofolate--homocysteine methyltransferase: LINJ_07_0240. Alternatively: 5-Methyltetrahydropteroyltri-L-glutamate + L-Homocysteine <=> Tetrahydropteroyltri-L-glutamate + L-Methionine (R04405, EC 2.1.1.14). Catalysed by 5-methyltetrahydropteroyltriglutamate--homocysteine methyltransferase: LINJ_31_0010.

## C5 isoprenoid biosynthesis, mevalonate pathway (module M00095, partly present)
1. Acetyl-CoA <=> Acetoacetyl-CoA. Reaction R00238 (LINJ_23_0860, LINJ_31_1660), as in step 28 of module M00087.
2. Acetoacetyl-CoA + Acetyl-CoA <=> (S)-3-Hydroxy-3-methylglutaryl-CoA. Reaction R01978. No gene is listed for this step.
3. (S)-3-Hydroxy-3-methylglutaryl-CoA <=> (R)-Mevalonate. (R)-Mevalonate + CoA + 2 NADP+ <=> (S)-3-Hydroxy-3-methylglutaryl-CoA + 2 NADPH + 2 H+ (R02082, EC 1.1.1.34). Catalysed by hydroxymethylglutaryl-CoA reductase (NADPH): HMGR (LINJ_30_3230).
4. (R)-Mevalonate <=> (R)-5-Phosphomevalonate. ATP + (R)-Mevalonate <=> ADP + (R)-5-Phosphomevalonate (R02245, EC 2.7.1.36). Catalysed by mevalonate kinase: LINJ_31_0580.
5. (R)-5-Phosphomevalonate <=> (R)-5-Diphosphomevalonate. ATP + (R)-5-Phosphomevalonate <=> ADP + (R)-5-Diphosphomevalonate (R03245, EC 2.7.4.2). Catalysed by phosphomevalonate kinase: LINJ_15_1510.
6. (R)-5-Diphosphomevalonate <=> Isopentenyl diphosphate. ATP + (R)-5-Diphosphomevalonate <=> ADP + Orthophosphate + Isopentenyl diphosphate + CO2 (R01121, EC 4.1.1.33). Catalysed by diphosphomevalonate decarboxylase: LINJ_18_0020.
7. Isopentenyl diphosphate <=> Dimethylallyl diphosphate (R01123, EC 5.3.3.2). Catalysed by isopentenyl-diphosphate Delta-isomerase: LINJ_35_5300.

## Coenzyme A biosynthesis, pantothenate => CoA (module M00120, partly present)
1. Pantothenate <=> D-4'-Phosphopantothenate. ATP + Pantothenate <=> ADP + D-4'-Phosphopantothenate (R03018, EC 2.7.1.33). Catalysed by type II pantothenate kinase: LINJ_28_0140.
2. D-4'-Phosphopantothenate <=> (R)-4'-Phosphopantothenoyl-L-cysteine. ATP + D-4'-Phosphopantothenate + L-Cysteine <=> AMP + Diphosphate + (R)-4'-Phosphopantothenoyl-L-cysteine (R04230, EC 6.3.2.51). Catalysed by phosphopantothenate---cysteine ligase (ATP): LINJ_25_1980.
3. (R)-4'-Phosphopantothenoyl-L-cysteine <=> Pantetheine 4'-phosphate. (R)-4'-Phosphopantothenoyl-L-cysteine <=> Pantetheine 4'-phosphate + CO2 (R03269, EC 4.1.1.36). Catalysed by phosphopantothenoylcysteine decarboxylase: LINJ_30_1550.
4. Pantetheine 4'-phosphate <=> Dephospho-CoA. Reaction R03035. No gene is listed for this step.
5. Dephospho-CoA <=> CoA. ATP + Dephospho-CoA <=> ADP + CoA (R00130, EC 2.7.1.24). Catalysed by dephospho-CoA kinase: LINJ_22_1380.

## C4-dicarboxylic acid cycle, NAD - malic enzyme type (module M00171, partly present)
1. Phosphoenolpyruvate <=> Oxaloacetate. Reaction R00345. No gene is listed for this step.
2. Oxaloacetate <=> L-Aspartate. L-Aspartate + 2-Oxoglutarate <=> Oxaloacetate + L-Glutamate (R00355, EC 2.6.1.1). Catalysed by aspartate aminotransferase, cytoplasmic: LINJ_35_0840; aspartate aminotransferase, mitochondrial: LINJ_24_0370.
3. L-Aspartate <=> Oxaloacetate. Reaction R00355 (LINJ_35_0840, LINJ_24_0370), as in step 2 of module M00171.
4. Oxaloacetate <=> (S)-Malate. Reaction R00342 (cMDH, LINJ_19_0710, LINJ_34_0140, LINJ_34_0150, LINJ_34_0160, mMDH), as in step 10 of module M00009.
5. (S)-Malate <=> Pyruvate. Reaction R00214. No gene is listed for this step.
6. Pyruvate <=> L-Alanine. L-Alanine + 2-Oxoglutarate <=> Pyruvate + L-Glutamate (R00258, EC 2.6.1.2). Catalysed by alanine transaminase: ALAT (LINJ.12.0580).
7. L-Alanine <=> Pyruvate. Reaction R00258 (ALAT), as in step 6 of module M00171.
8. Pyruvate <=> Phosphoenolpyruvate. ATP + Pyruvate + Orthophosphate <=> AMP + Phosphoenolpyruvate + Diphosphate (R00206, EC 2.7.9.1). Catalysed by pyruvate, orthophosphate dikinase: LINJ_11_1000.

## Sphingosine biosynthesis (module M00099, partly present)
1. Palmitoyl-CoA <=> 3-Dehydrosphinganine. Palmitoyl-CoA + L-Serine <=> 3-Dehydrosphinganine + CoA + CO2 (R01281, EC 2.3.1.50). Catalysed by serine palmitoyltransferase: LINJ_34_3530, LINJ_35_0320.
2. 3-Dehydrosphinganine <=> Sphinganine. Sphinganine + NADP+ <=> 3-Dehydrosphinganine + NADPH + H+ (R02978, EC 1.1.1.102). Catalysed by 3-dehydrosphinganine reductase: LINJ_35_0330.
3. Sphinganine <=> Dihydroceramide. Reaction R06517. No gene is listed for this step.
4. Dihydroceramide <=> N-Acylsphingosine. Dihydroceramide + 2 Ferrocytochrome b5 + Oxygen + 2 H+ <=> N-Acylsphingosine + 2 Ferricytochrome b5 + 2 H2O (R06519, EC 1.14.19.17). Catalysed by sphingolipid 4-desaturase/C4-monooxygenase: LINJ_26_1680.
5. N-Acylsphingosine <=> Sphingosine. Reaction R01494. No gene is listed for this step.

## Galactose degradation, Leloir pathway, galactose => alpha-D-glucose-1P (module M00632, partly present)
1. D-Galactose <=> alpha-D-Galactose (R10619, EC 5.1.3.3). Catalysed by aldose 1-epimerase: LINJ_23_0470, LINJ_35_0990.
2. alpha-D-Galactose <=> alpha-D-Galactose 1-phosphate. ATP + alpha-D-Galactose <=> ADP + alpha-D-Galactose 1-phosphate (R01092, EC 2.7.1.6). Catalysed by galactokinase: LINJ_35_2790.
3. alpha-D-Galactose 1-phosphate + UDP-glucose <=> UDP-alpha-D-galactose + D-Glucose 1-phosphate. Reaction R00955. No gene is listed for this step.
4. UDP-alpha-D-galactose <=> UDP-glucose. Reaction R00291 (LINJ_33_2430), as in step 1 of module M01004.

## N-glycan precursor trimming (module M00073, partly present)
1. (Glc)3 (GlcNAc)2 (Man)9 (Asn)1 <=> (Glc)2 (GlcNAc)2 (Man)9 (Asn)1. H2O + G00009 <=> beta-D-Glucose + G00171 (R05979, EC 3.2.1.106). Catalysed by mannosyl-oligosaccharide glucosidase: LINJ_28_2350.
2. (Glc)2 (GlcNAc)2 (Man)9 (Asn)1 <=> (Glc)1 (GlcNAc)2 (Man)9 (Asn)1. H2O + G00171 <=> D-Glucose + G00010 (R05980, EC 3.2.1.207). Catalysed by mannosyl-oligosaccharide alpha-1,3-glucosidase: LINJ_18_0090.
3. (Glc)1 (GlcNAc)2 (Man)9 (Asn)1 <=> (GlcNAc)2 (Man)9 (Asn)1. H2O + G00010 <=> D-Glucose + G00011 (R05981, EC 3.2.1.207). Catalysed by mannosyl-oligosaccharide alpha-1,3-glucosidase: LINJ_18_0090.
4. (GlcNAc)2 (Man)9 (Asn)1 <=> (GlcNAc)2 (Man)8 (Asn)1. Reaction R06722. No gene is listed for this step.
5. (GlcNAc)2 (Man)8 (Asn)1 <=> (GlcNAc)2 (Man)5 (Asn)1. Reaction R12479. No gene is listed for this step.

## C10-C20 isoprenoid biosynthesis, bacteria (module M00364, partly present)
1. Dimethylallyl diphosphate + Isopentenyl diphosphate <=> Geranyl diphosphate. Dimethylallyl diphosphate + Isopentenyl diphosphate <=> Diphosphate + Geranyl diphosphate (R01658, EC 2.5.1.1). Catalysed by farnesyl diphosphate synthase: FPPS (LINJ_22_1210).
2. Geranyl diphosphate + Isopentenyl diphosphate <=> trans,trans-Farnesyl diphosphate. Geranyl diphosphate + Isopentenyl diphosphate <=> Diphosphate + trans,trans-Farnesyl diphosphate (R02003, EC 2.5.1.10). Catalysed by farnesyl diphosphate synthase: FPPS.
3. trans,trans-Farnesyl diphosphate + Isopentenyl diphosphate <=> Geranylgeranyl diphosphate. Reaction R02061. No gene is listed for this step.

## Inositol phosphate metabolism, PI=> PIP2 => Ins(1,4,5)P3 => Ins(1,3,4,5)P4 (module M00130, partly present)
1. 1-Phosphatidyl-D-myo-inositol <=> 1-Phosphatidyl-1D-myo-inositol 4-phosphate. ATP + 1-Phosphatidyl-D-myo-inositol <=> ADP + 1-Phosphatidyl-1D-myo-inositol 4-phosphate (R03361, EC 2.7.1.67). Catalysed by phosphatidylinositol 4-kinase A: LINJ_29_1550; phosphatidylinositol 4-kinase B: LINJ_34_3370.
2. 1-Phosphatidyl-1D-myo-inositol 4-phosphate <=> 1-Phosphatidyl-D-myo-inositol 4,5-bisphosphate. Reaction R03469. No gene is listed for this step.
3. 1-Phosphatidyl-D-myo-inositol 4,5-bisphosphate <=> D-myo-Inositol 1,4,5-trisphosphate. 1-Phosphatidyl-D-myo-inositol 4,5-bisphosphate + H2O <=> D-myo-Inositol 1,4,5-trisphosphate + 1,2-Diacyl-sn-glycerol (R03435, EC 3.1.4.11). Catalysed by phosphatidylinositol phospholipase C, delta: LINJ_22_1530, LINJ_30_2970.
4. D-myo-Inositol 1,4,5-trisphosphate <=> 1D-myo-Inositol 1,3,4,5-tetrakisphosphate. Reaction R03433. No gene is listed for this step.

## Inositol phosphate metabolism, Ins(1,3,4,5)P4 => Ins(1,3,4)P3 => myo-inositol (module M00131, partly present)
1. 1D-myo-Inositol 1,3,4,5-tetrakisphosphate <=> 1D-myo-Inositol 1,3,4-trisphosphate. 1D-myo-Inositol 1,3,4,5-tetrakisphosphate + H2O <=> 1D-myo-Inositol 1,3,4-trisphosphate + Orthophosphate (R03430, EC 3.1.3.56). Catalysed by inositol polyphosphate 5-phosphatase INPP5A: LINJ_11_1010.
2. 1D-myo-Inositol 1,3,4-trisphosphate <=> D-myo-Inositol 3,4-bisphosphate. Reaction R03427. No gene is listed for this step.
3. D-myo-Inositol 3,4-bisphosphate <=> 1D-myo-Inositol 3-phosphate. Reaction R04372. No gene is listed for this step.
4. 1D-myo-Inositol 3-phosphate <=> myo-Inositol. 1D-myo-Inositol 3-phosphate + H2O <=> myo-Inositol + Orthophosphate (R01187, EC 3.1.3.25). Catalysed by myo-inositol-1(or 4)-monophosphatase: LINJ_17_1510.

## Glutathione biosynthesis, glutamate => glutathione (module M00118, partly present)
1. L-Glutamate <=> gamma-L-Glutamyl-L-cysteine. ATP + L-Glutamate + L-Cysteine <=> ADP + Orthophosphate + gamma-L-Glutamyl-L-cysteine (R00894, EC 6.3.2.2). Catalysed by glutamate---cysteine ligase catalytic subunit: GSH1 (LINJ_18_1660).
2. gamma-L-Glutamyl-L-cysteine <=> Glutathione. ATP + gamma-L-Glutamyl-L-cysteine + Glycine <=> ADP + Orthophosphate + Glutathione (R00497, EC 6.3.2.3). Catalysed by glutathione synthase: LINJ_14_0970.

## Triacylglycerol biosynthesis (module M00089, partly present)
1. sn-Glycerol 3-phosphate <=> 1-Acyl-sn-glycerol 3-phosphate. sn-Glycerol 3-phosphate + Acyl-CoA <=> 1-Acyl-sn-glycerol 3-phosphate + CoA (R00851, EC 2.3.1.15). Catalysed by glycerol-3-phosphate O-acyltransferase / dihydroxyacetone phosphate acyltransferase: GAT (LINJ_03_0070).
2. 1-Acyl-sn-glycerol 3-phosphate <=> Phosphatidate. Reaction R02241. No gene is listed for this step.
3. Phosphatidate <=> 1,2-Diacyl-sn-glycerol. Phosphatidate + H2O <=> 1,2-Diacyl-sn-glycerol + Orthophosphate (R02239, EC 3.1.3.4). Catalysed by phospholipid phosphatase: LINJ_18_0440; phosphatidate phosphatase LPIN: LINJ_06_0860.
4. 1,2-Diacyl-sn-glycerol <=> Triacylglycerol. Reaction R02251. No gene is listed for this step.

## Phosphatidylethanolamine (PE) biosynthesis, ethanolamine => PE (module M00092, partly present)
1. Ethanolamine <=> Ethanolamine phosphate. Reaction R01468. No gene is listed for this step.
2. Ethanolamine phosphate <=> CDP-ethanolamine. CTP + Ethanolamine phosphate <=> Diphosphate + CDP-ethanolamine (R02038, EC 2.7.7.14). Catalysed by ethanolamine-phosphate cytidylyltransferase: LINJ_32_0940.
3. CDP-ethanolamine <=> Phosphatidylethanolamine. CDP-ethanolamine + 1,2-Diacyl-sn-glycerol <=> CMP + Phosphatidylethanolamine (R02057, EC 2.7.8.1). Catalysed by ethanolaminephosphotransferase: LINJ_36_6160.

## Phosphatidylethanolamine (PE) biosynthesis, PA => PS => PE (module M00093, partly present)
1. Phosphatidate <=> CDP-diacylglycerol. CTP + Phosphatidate <=> Diphosphate + CDP-diacylglycerol (R01799, EC 2.7.7.41). Catalysed by phosphatidate cytidylyltransferase: LINJ_26_1600.
2. CDP-diacylglycerol <=> Phosphatidylserine. Reaction R01800. No gene is listed for this step.
3. Phosphatidylserine <=> Phosphatidylethanolamine. Phosphatidylserine <=> Phosphatidylethanolamine + CO2 (R02055, EC 4.1.1.65). Catalysed by phosphatidylserine decarboxylase: LINJ_35_4660.

## Further reactions
* Acetyl-[acyl-carrier protein] + Malonyl-[acyl-carrier protein] <=> Acetoacetyl-[acp]. Acetyl-[acyl-carrier protein] + Malonyl-[acyl-carrier protein] <=> Acetoacetyl-[acp] + CO2 + Acyl-carrier protein (R04355, EC 2.3.1.179). Catalysed by 3-oxoacyl-[acyl-carrier-protein] synthase II: LINJ_33_2860.
* Acetoacetyl-[acp] <=> (3R)-3-Hydroxybutanoyl-[acyl-carrier protein]. (3R)-3-Hydroxybutanoyl-[acyl-carrier protein] + NADP+ <=> Acetoacetyl-[acp] + NADPH + H+ (R04533, EC 1.1.1.100). Catalysed by 3-oxoacyl-[acyl-carrier protein] reductase: LINJ_27_2390.
* But-2-enoyl-[acyl-carrier protein] <=> Butyryl-[acp]. Butyryl-[acp] + NAD+ <=> But-2-enoyl-[acyl-carrier protein] + NADH + H+ (R04429, EC 1.3.1.9). Catalysed by enoyl-[acyl-carrier protein] reductase II: LINJ_34_0630.
* Butyryl-[acp] + Malonyl-[acyl-carrier protein] <=> 3-Oxohexanoyl-[acp]. Butyryl-[acp] + Malonyl-[acyl-carrier protein] <=> 3-Oxohexanoyl-[acp] + CO2 + Acyl-carrier protein (R04952, EC 2.3.1.179). Catalysed by 3-oxoacyl-[acyl-carrier-protein] synthase II: LINJ_33_2860.
* 3-Oxohexanoyl-[acp] <=> (3R)-3-Hydroxyhexanoyl-[acyl-carrier protein]. (3R)-3-Hydroxyhexanoyl-[acyl-carrier protein] + NADP+ <=> 3-Oxohexanoyl-[acp] + NADPH + H+ (R04953, EC 1.1.1.100). Catalysed by 3-oxoacyl-[acyl-carrier protein] reductase: LINJ_27_2390.
* trans-Hex-2-enoyl-[acp] <=> Hexanoyl-[acp]. Hexanoyl-[acp] + NAD+ <=> trans-Hex-2-enoyl-[acp] + NADH + H+ (R04955, EC 1.3.1.9). Catalysed by enoyl-[acyl-carrier protein] reductase II: LINJ_34_0630.
* Hexanoyl-[acp] + Malonyl-[acyl-carrier protein] <=> 3-Oxooctanoyl-[acp]. Hexanoyl-[acp] + Malonyl-[acyl-carrier protein] <=> 3-Oxooctanoyl-[acp] + CO2 + Acyl-carrier protein (R04957, EC 2.3.1.179). Catalysed by 3-oxoacyl-[acyl-carrier-protein] synthase II: LINJ_33_2860.
* 3-Oxooctanoyl-[acp] <=> (3R)-3-Hydroxyoctanoyl-[acyl-carrier protein]. (3R)-3-Hydroxyoctanoyl-[acyl-carrier protein] + NADP+ <=> 3-Oxooctanoyl-[acp] + NADPH + H+ (R04536, EC 1.1.1.100). Catalysed by 3-oxoacyl-[acyl-carrier protein] reductase: LINJ_27_2390.
* trans-Oct-2-enoyl-[acp] <=> Octanoyl-[acp]. Octanoyl-[acp] + NAD+ <=> trans-Oct-2-enoyl-[acp] + NADH + H+ (R04958, EC 1.3.1.9). Catalysed by enoyl-[acyl-carrier protein] reductase II: LINJ_34_0630.
* Octanoyl-[acp] + Malonyl-[acyl-carrier protein] <=> 3-Oxodecanoyl-[acp]. Octanoyl-[acp] + Malonyl-[acyl-carrier protein] <=> 3-Oxodecanoyl-[acp] + CO2 + Acyl-carrier protein (R04960, EC 2.3.1.179). Catalysed by 3-oxoacyl-[acyl-carrier-protein] synthase II: LINJ_33_2860.
* 3-Oxodecanoyl-[acp] <=> (3R)-3-Hydroxydecanoyl-[acyl-carrier protein]. (3R)-3-Hydroxydecanoyl-[acyl-carrier protein] + NADP+ <=> 3-Oxodecanoyl-[acp] + NADPH (R04534, EC 1.1.1.100). Catalysed by 3-oxoacyl-[acyl-carrier protein] reductase: LINJ_27_2390.
* trans-Dec-2-enoyl-[acp] <=> Decanoyl-[acp]. Decanoyl-[acp] + NAD+ <=> trans-Dec-2-enoyl-[acp] + NADH + H+ (R04961, EC 1.3.1.9). Catalysed by enoyl-[acyl-carrier protein] reductase II: LINJ_34_0630.
* Decanoyl-[acp] + Malonyl-[acyl-carrier protein] <=> 3-Oxododecanoyl-[acp]. Decanoyl-[acp] + Malonyl-[acyl-carrier protein] <=> 3-Oxododecanoyl-[acp] + CO2 + Acyl-carrier protein (R04963, EC 2.3.1.179). Catalysed by 3-oxoacyl-[acyl-carrier-protein] synthase II: LINJ_33_2860.
* 3-Oxododecanoyl-[acp] <=> (3R)-3-Hydroxydodecanoyl-[acyl-carrier protein]. (3R)-3-Hydroxydodecanoyl-[acyl-carrier protein] + NADP+ <=> 3-Oxododecanoyl-[acp] + NADPH + H+ (R04964, EC 1.1.1.100). Catalysed by 3-oxoacyl-[acyl-carrier protein] reductase: LINJ_27_2390.
